One subsystem of Generated by homology with MetaCyc database (JunGeng/Microbiota-D3), a genome-scale metabolic model of Bilophila wadsworthia ATCC 49260: 7 reactions and 7 genes.

1. butyrate kinase, EC 2.7.2.7
   ATP + butanoate ⇌ ADP + butanoyl phosphate  (system)
   Genes: WP_029434453.1

2. phosphotransbutyrylase, EC 2.3.1.19
   butanoyl-CoA + phosphate ⇌ butanoyl phosphate + CoA  (system)
   Genes: WP_029434454.1

3. butyryl-CoA dehydrogenase;butanoyl-CoA dehydrogenase, EC 1.3.8.1
   butanoyl-CoA + ETF-Oxidized + H+ ⇌ crotonyl-CoA + ETF-Reduced  (system)
   Genes: WP_029434515.1
   Evidence: PMID 13130521, 13319294, 13130522, 7601336

4. crotonyl-CoA hydratase;(S)-3-hydroxybutanoyl-CoA hydratase;crotonase;(S)-3-hydroxybutanoyl-CoA hydro-lyase (crotonoyl-CoA-forming);3-hydroxybutyryl-CoA dehydratase, EC 4.2.1.150
   (S)-3-hydroxybutanoyl-CoA ⇌ crotonyl-CoA + H2O  (system)
   Genes: WP_029434516.1

5. pyruvate synthase;pyruvate:ferredoxin oxidoreductase;pyruvate ferredoxin oxidoreductase;pyruvate-ferredoxin oxidoreductase, EC 1.2.7.1
   CoA + 2 Oxidized-ferredoxins + pyruvate ⇌ acetyl-CoA + CO2 + H+ + 2 Reduced-ferredoxins  (system)
   Genes: WP_029434921.1

6. acetyl-CoA C-acetyltransferase;acetoacetyl-CoA thiolase;acetyl-CoA acetyltransferase;acetoacetyl-CoA beta-ketothiolase, EC 2.3.1.9
   2 acetyl-CoA ⇌ acetoacetyl-CoA + CoA  (system)
   Genes: WP_029434513.1

7. (S)-3-hydroxybutyryl-CoA dehydrogenase;hydroxybutyryl-coA dehydrogenase;(S)-3-hydroxybutanoyl-CoA dehydrogeanse, EC 1.1.1.35
   NAD+ + (S)-3-hydroxybutanoyl-CoA ⇌ acetoacetyl-CoA + NADH + H+  (system)
   Genes: WP_029434514.1

Genes: WP_029434453.1, WP_029434513.1, WP_029434515.1, WP_029434921.1, WP_029434516.1, WP_029434514.1, WP_029434454.1

Subsystem: pyruvate fermentation to butanoate